One subsystem of AGORA2 Escherichia coli 90 2281, a genome-scale metabolic model of Escherichia coli 90 2281, version 2.01: 1139 reactions (part 1 of 5).

1. 1,5-Diaminopentane diffusion extracellular to periplasm
   1,5-Diaminopentane [extracellular space] ⇌ 1,5-Diaminopentane [periplasm]

2. Lysine/Cadaverine antiporter, periplasmatic
   1,5-Diaminopentane [cytosol] + H+ [periplasm] + L-lysine [periplasm] ⇌ 1,5-Diaminopentane [periplasm] + H+ [cytosol] + L-lysine [cytosol]

3. L-lysine reversible transport via proton symport, periplasmatic
   H+ [periplasm] + L-lysine [periplasm] ⇌ H+ [cytosol] + L-lysine [cytosol]

4. L-lysine transport out via proton antiport (cytoplasm to extracellular), periplasmatic
   H+ [periplasm] + L-lysine [cytosol] → H+ [cytosol] + L-lysine [periplasm]

5. L-lysine diffusion extracellular to periplasm
   L-lysine [extracellular space] ⇌ L-lysine [periplasm]

6. 1,5-Diaminopentane (cadaverine) export, periplasmatic
   1,5-Diaminopentane [cytosol] → 1,5-Diaminopentane [periplasm]

7. 1-hydroxy S-ibuprofen-glucuronide diffusion extracellular to periplasm
   1-hydroxy S-ibuprofen-glucuronide [extracellular space] ⇌ 1-hydroxy S-ibuprofen-glucuronide [periplasm]

8. Glucuronate transport in via proton symport (in),1-hydroxy S-ibuprofen-glucuronide, periplasmatic
   1-hydroxy S-ibuprofen-glucuronide [periplasm] + H+ [periplasm] → 1-hydroxy S-ibuprofen-glucuronide [cytosol] + H+ [cytosol]

9. beta-glucuronidase reaction product export,1-hydroxy S-ibuprofen, periplasmatic
   1-hydroxy S-ibuprofen [cytosol] → 1-hydroxy S-ibuprofen [periplasm]

10. 1-hydroxy S-ibuprofen diffusion extracellular to periplasm
   1-hydroxy S-ibuprofen [extracellular space] ⇌ 1-hydroxy S-ibuprofen [periplasm]

11. 1-OH-midazolam-glucuronide diffusion extracellular to periplasm
   1-OH-midazolam-glucuronide [extracellular space] ⇌ 1-OH-midazolam-glucuronide [periplasm]

12. Glucuronate transport in via proton symport 1-OH-midazolam-glucuronide, periplasmatic
   1-OH-midazolam-glucuronide [periplasm] + H+ [periplasm] → 1-OH-midazolam-glucuronide [cytosol] + H+ [cytosol]

13. beta-glucuronidase reaction product export 1-OH-midazolam, periplasmatic
   1-OH-midazolam [cytosol] → 1-OH-midazolam [periplasm]

14. 1-OH-midazolam diffusion extracellular to periplasm
   1-OH-midazolam [extracellular space] ⇌ 1-OH-midazolam [periplasm]

15. 2-Dehydro-3-deoxy-D-gluconate diffusion extracellular to periplasm
   2-Dehydro-3-deoxy-D-gluconate [extracellular space] ⇌ 2-Dehydro-3-deoxy-D-gluconate [periplasm]

16. 2-dehydro-3-deoxy-D-gluconate transport via proton symport, reversible, periplasmatic
   2-Dehydro-3-deoxy-D-gluconate [periplasm] + H+ [periplasm] ⇌ 2-Dehydro-3-deoxy-D-gluconate [cytosol] + H+ [cytosol]

17. 2-Demethylmenaquinone 8 diffusion extracellular to periplasm
   2-Demethylmenaquinone 8 [extracellular space] ⇌ 2-Demethylmenaquinone 8 [periplasm]

18. 2-Demethylmenaquinone 8 uptake via ABC transporter, periplasmatic
   2-Demethylmenaquinone 8 [periplasm] + ATP [cytosol] + H2O [cytosol] → 2-Demethylmenaquinone 8 [cytosol] + ADP [cytosol] + H+ [cytosol] + phosphate [cytosol]

19. 2-hydroxy-atorvastatin-acyl-glucuronide diffusion extracellular to periplasm
   2-hydroxy-atorvastatin-acyl-glucuronide [extracellular space] ⇌ 2-hydroxy-atorvastatin-acyl-glucuronide [periplasm]

20. Glucuronate transport in via proton symport 2-hydroxy-atorvastatin-acyl-glucuronide, periplasmatic
   2-hydroxy-atorvastatin-acyl-glucuronide [periplasm] + H+ [periplasm] → 2-hydroxy-atorvastatin-acyl-glucuronide [cytosol] + H+ [cytosol]

21. beta-glucuronidase reaction product export 2-hydroxy-atorvastatin-acid / ortho-hydroxy-atorvastatin acid, periplasmatic
   2-hydroxy-atorvastatin-acid / ortho-hydroxy-atorvastatin acid [cytosol] → 2-hydroxy-atorvastatin-acid / ortho-hydroxy-atorvastatin acid [periplasm]

22. 2-hydroxy-atorvastatin-acid / ortho-hydroxy-atorvastatin acid diffusion extracellular to periplasm
   2-hydroxy-atorvastatin-acid / ortho-hydroxy-atorvastatin acid [extracellular space] ⇌ 2-hydroxy-atorvastatin-acid / ortho-hydroxy-atorvastatin acid [periplasm]

23. 2-hydroxy-atorvastatin-lactone-glucuronide diffusion extracellular to periplasm
   2-hydroxy-atorvastatin-lactone-glucuronide [extracellular space] ⇌ 2-hydroxy-atorvastatin-lactone-glucuronide [periplasm]

24. Glucuronate transport in via proton symport 2-hydroxy-atorvastatin-lactone-glucuronide, periplasmatic
   2-hydroxy-atorvastatin-lactone-glucuronide [periplasm] + H+ [periplasm] → 2-hydroxy-atorvastatin-lactone-glucuronide [cytosol] + H+ [cytosol]

25. beta-glucuronidase reaction product export 2-hydroxy-atorvastatin-lactone / ortho-hydroxy-atorvastatin lactone, periplasmatic
   2-hydroxy-atorvastatin-lactone / ortho-hydroxy-atorvastatin lactone [cytosol] → 2-hydroxy-atorvastatin-lactone / ortho-hydroxy-atorvastatin lactone [periplasm]

26. 2-hydroxy-atorvastatin-lactone / ortho-hydroxy-atorvastatin lactone diffusion extracellular to periplasm
   2-hydroxy-atorvastatin-lactone / ortho-hydroxy-atorvastatin lactone [extracellular space] ⇌ 2-hydroxy-atorvastatin-lactone / ortho-hydroxy-atorvastatin lactone [periplasm]

27. 2-hydroxy S-ibuprofen-glucuronide diffusion extracellular to periplasm
   2-hydroxy S-ibuprofen-glucuronide [extracellular space] ⇌ 2-hydroxy S-ibuprofen-glucuronide [periplasm]

28. Glucuronate transport in via proton symport (in),2-hydroxy S-ibuprofen-glucuronide, periplasmatic
   2-hydroxy S-ibuprofen-glucuronide [periplasm] + H+ [periplasm] → 2-hydroxy S-ibuprofen-glucuronide [cytosol] + H+ [cytosol]

29. beta-glucuronidase reaction product export,2-hydroxy-S-ibuprofen, periplasmatic
   2-hydroxy-S-ibuprofen [cytosol] → 2-hydroxy-S-ibuprofen [periplasm]

30. 2-hydroxy-S-ibuprofen diffusion extracellular to periplasm
   2-hydroxy-S-ibuprofen [extracellular space] ⇌ 2-hydroxy-S-ibuprofen [periplasm]

31. 2-Oxobutanoate diffusion extracellular to periplasm
   2-Oxobutanoate [extracellular space] ⇌ 2-Oxobutanoate [periplasm]

32. 2-Oxobutanoate transport via proton symport, reversible, periplasmatic
   2-Oxobutanoate [periplasm] + H+ [periplasm] ⇌ 2-Oxobutanoate [cytosol] + H+ [cytosol]

33. 2-Hydroxy Carbamazepine Glucuronide diffusion extracellular to periplasm
   2-Hydroxy Carbamazepine Glucuronide [extracellular space] ⇌ 2-Hydroxy Carbamazepine Glucuronide [periplasm]

34. Glucuronate transport in via proton symport 2-Hydroxy Carbamazepine Glucuronide, periplasmatic
   2-Hydroxy Carbamazepine Glucuronide [periplasm] + H+ [periplasm] → 2-Hydroxy Carbamazepine Glucuronide [cytosol] + H+ [cytosol]

35. beta-glucuronidase reaction product export 2-Hydroxycarbamazepine, periplasmatic
   2-Hydroxycarbamazepine [cytosol] → 2-Hydroxycarbamazepine [periplasm]

36. 2-Hydroxycarbamazepine diffusion extracellular to periplasm
   2-Hydroxycarbamazepine [extracellular space] ⇌ 2-Hydroxycarbamazepine [periplasm]

37. 2-Hydroxymetronidazole Glucuronide diffusion extracellular to periplasm
   2-Hydroxymetronidazole Glucuronide [extracellular space] ⇌ 2-Hydroxymetronidazole Glucuronide [periplasm]

38. Glucuronate transport in via proton symport 2-Hydroxymetronidazole Glucuronide, periplasmatic
   2-Hydroxymetronidazole Glucuronide [periplasm] + H+ [periplasm] → 2-Hydroxymetronidazole Glucuronide [cytosol] + H+ [cytosol]

39. beta-glucuronidase reaction product export 2-Hydroxymetronidazole, periplasmatic
   2-Hydroxymetronidazole [cytosol] → 2-Hydroxymetronidazole [periplasm]

40. 2-Hydroxymetronidazole diffusion extracellular to periplasm
   2-Hydroxymetronidazole [extracellular space] ⇌ 2-Hydroxymetronidazole [periplasm]

41. L-dopa diffusion extracellular to periplasm
   L-dopa [extracellular space] ⇌ L-dopa [periplasm]

42. L-Dopa/Dopamine antiport, periplasmatic
   L-dopa [periplasm] + Dopamine [cytosol] ⇌ L-dopa [cytosol] + Dopamine [periplasm]

43. Dopamine diffusion extracellular to periplasm
   Dopamine [extracellular space] ⇌ Dopamine [periplasm]

44. 3-hydroxy S-ibuprofen-glucuronide diffusion extracellular to periplasm
   3-hydroxy S-ibuprofen-glucuronide [extracellular space] ⇌ 3-hydroxy S-ibuprofen-glucuronide [periplasm]

45. Glucuronate transport in via proton symport (in),3-hydroxy S-ibuprofen-glucuronide, periplasmatic
   3-hydroxy S-ibuprofen-glucuronide [periplasm] + H+ [periplasm] → 3-hydroxy S-ibuprofen-glucuronide [cytosol] + H+ [cytosol]

46. beta-glucuronidase reaction product export,3-hydroxy S-ibuprofen, periplasmatic
   3-hydroxy S-ibuprofen [cytosol] → 3-hydroxy S-ibuprofen [periplasm]

47. 3-hydroxy S-ibuprofen diffusion extracellular to periplasm
   3-hydroxy S-ibuprofen [extracellular space] ⇌ 3-hydroxy S-ibuprofen [periplasm]

48. beta-glucuronidase reaction product export 3-methoxy-acetaminophen, periplasmatic
   3-methoxy-acetaminophen [cytosol] → 3-methoxy-acetaminophen [periplasm]

49. 3-methoxy-acetaminophen diffusion extracellular to periplasm
   3-methoxy-acetaminophen [extracellular space] ⇌ 3-methoxy-acetaminophen [periplasm]

50. 3-Hydroxy Carbamazepine Glucuronide diffusion extracellular to periplasm
   3-Hydroxy Carbamazepine Glucuronide [extracellular space] ⇌ 3-Hydroxy Carbamazepine Glucuronide [periplasm]

51. Glucuronate transport in via proton symport 3-Hydroxy Carbamazepine Glucuronide, periplasmatic
   3-Hydroxy Carbamazepine Glucuronide [periplasm] + H+ [periplasm] → 3-Hydroxy Carbamazepine Glucuronide [cytosol] + H+ [cytosol]

52. beta-glucuronidase reaction product export 3-Hydroxycarbamazepine, periplasmatic
   3-Hydroxycarbamazepine [cytosol] → 3-Hydroxycarbamazepine [periplasm]

53. 3-Hydroxycarbamazepine diffusion extracellular to periplasm
   3-Hydroxycarbamazepine [extracellular space] ⇌ 3-Hydroxycarbamazepine [periplasm]

54. 3-Hydroxydesloratadine Glucuronide diffusion extracellular to periplasm
   3-Hydroxydesloratadine Glucuronide [extracellular space] ⇌ 3-Hydroxydesloratadine Glucuronide [periplasm]

55. Glucuronate transport in via proton symport 3-Hydroxydesloratadine Glucuronide, periplasmatic
   3-Hydroxydesloratadine Glucuronide [periplasm] + H+ [periplasm] → 3-Hydroxydesloratadine Glucuronide [cytosol] + H+ [cytosol]

56. beta-glucuronidase reaction product export 3-Hydroxydesloratadine, periplasmatic
   3-Hydroxydesloratadine [cytosol] → 3-Hydroxydesloratadine [periplasm]

57. 3-Hydroxydesloratadine diffusion extracellular to periplasm
   3-Hydroxydesloratadine [extracellular space] ⇌ 3-Hydroxydesloratadine [periplasm]

58. 3-Hydroxy N-Desethylamiodarone Glucuronide (3-Hydroxy_MDEA_Glc) (M15) diffusion extracellular to periplasm
   3-Hydroxy N-Desethylamiodarone Glucuronide (3-Hydroxy_MDEA_Glc) (M15) [extracellular space] ⇌ 3-Hydroxy N-Desethylamiodarone Glucuronide (3-Hydroxy_MDEA_Glc) (M15) [periplasm]

59. Glucuronate transport in via proton symport 3-Hydroxy N-Desethylamiodarone Glucuronide (3-Hydroxy_MDEA_Glc) (M15), periplasmatic
   3-Hydroxy N-Desethylamiodarone Glucuronide (3-Hydroxy_MDEA_Glc) (M15) [periplasm] + H+ [periplasm] → 3-Hydroxy N-Desethylamiodarone Glucuronide (3-Hydroxy_MDEA_Glc) (M15) [cytosol] + H+ [cytosol]

60. beta-glucuronidase reaction product export 3-Hydroxy N-Desethylamiodarone (3-Hydroxy_MDEA) (M8), periplasmatic
   3-Hydroxy N-Desethylamiodarone (3-Hydroxy_MDEA) (M8) [cytosol] → 3-Hydroxy N-Desethylamiodarone (3-Hydroxy_MDEA) (M8) [periplasm]

61. 3-Hydroxy N-Desethylamiodarone (3-Hydroxy_MDEA) (M8) diffusion extracellular to periplasm
   3-Hydroxy N-Desethylamiodarone (3-Hydroxy_MDEA) (M8) [extracellular space] ⇌ 3-Hydroxy N-Desethylamiodarone (3-Hydroxy_MDEA) (M8) [periplasm]

62. 3-Hydroxymorphinan O-Glucuronide diffusion extracellular to periplasm
   3-Hydroxymorphinan O-Glucuronide [extracellular space] ⇌ 3-Hydroxymorphinan O-Glucuronide [periplasm]

63. Glucuronate transport in via proton symport 3-Hydroxymorphinan O-Glucuronide, periplasmatic
   3-Hydroxymorphinan O-Glucuronide [periplasm] + H+ [periplasm] → 3-Hydroxymorphinan O-Glucuronide [cytosol] + H+ [cytosol]

64. beta-glucuronidase reaction product export 3-Hydroxymorphinan, periplasmatic
   3-Hydroxymorphinan [cytosol] → 3-Hydroxymorphinan [periplasm]

65. 3-Hydroxymorphinan diffusion extracellular to periplasm
   3-Hydroxymorphinan [extracellular space] ⇌ 3-Hydroxymorphinan [periplasm]

66. 4-Aminobutanoate diffusion extracellular to periplasm
   4-Aminobutanoate [extracellular space] ⇌ 4-Aminobutanoate [periplasm]

67. 4-aminobutyrate reversible transport in via proton symport, irreversible, periplasmatic
   4-Aminobutanoate [periplasm] + H+ [periplasm] → 4-Aminobutanoate [cytosol] + H+ [cytosol]

68. 4-aminobutyrate/glutamate antiport, periplasmatic
   4-Aminobutanoate [cytosol] + L-glutamate [periplasm] ⇌ 4-Aminobutanoate [periplasm] + L-glutamate [cytosol]

69. 4-Aminobenzoate diffusion extracellular to periplasm
   4-Aminobenzoate [extracellular space] ⇌ 4-Aminobenzoate [periplasm]

70. 4-aminobenzoic acid transport via proton symport, periplasmatic
   4-Aminobenzoate [periplasm] + H+ [periplasm] → 4-Aminobenzoate [cytosol] + H+ [cytosol]

71. 4-Dehydroxytempol 1-O-Glucuronide diffusion extracellular to periplasm
   4-Dehydroxytempol 1-O-Glucuronide [extracellular space] ⇌ 4-Dehydroxytempol 1-O-Glucuronide [periplasm]

72. Glucuronate transport in via proton symport 4-Dehydroxytempol 1-O-Glucuronide, periplasmatic
   4-Dehydroxytempol 1-O-Glucuronide [periplasm] + H+ [periplasm] → 4-Dehydroxytempol 1-O-Glucuronide [cytosol] + H+ [cytosol]

73. beta-glucuronidase reaction product export 4-Dehydroxytempol, periplasmatic
   4-Dehydroxytempol [cytosol] → 4-Dehydroxytempol [periplasm]

74. 4-Dehydroxytempol diffusion extracellular to periplasm
   4-Dehydroxytempol [extracellular space] ⇌ 4-Dehydroxytempol [periplasm]

75. 4-OH-midazolam-glucuronide diffusion extracellular to periplasm
   4-OH-midazolam-glucuronide [extracellular space] ⇌ 4-OH-midazolam-glucuronide [periplasm]

76. Glucuronate transport in via proton symport 4-OH-midazolam-glucuronide, periplasmatic
   4-OH-midazolam-glucuronide [periplasm] + H+ [periplasm] → 4-OH-midazolam-glucuronide [cytosol] + H+ [cytosol]

77. beta-glucuronidase reaction product export 4-OH-midazolam, periplasmatic
   4-OH-midazolam [cytosol] → 4-OH-midazolam [periplasm]

78. 4-OH-midazolam diffusion extracellular to periplasm
   4-OH-midazolam [extracellular space] ⇌ 4-OH-midazolam [periplasm]

79. 4-Hydroxydiclofenac Glucuronide diffusion extracellular to periplasm
   4-Hydroxydiclofenac Glucuronide [extracellular space] ⇌ 4-Hydroxydiclofenac Glucuronide [periplasm]

80. Glucuronate transport in via proton symport 4-Hydroxydiclofenac Glucuronide, periplasmatic
   4-Hydroxydiclofenac Glucuronide [periplasm] + H+ [periplasm] → 4-Hydroxydiclofenac Glucuronide [cytosol] + H+ [cytosol]

81. beta-glucuronidase reaction product export 4-Hydroxydiclofenac, periplasmatic
   4-Hydroxydiclofenac [cytosol] → 4-Hydroxydiclofenac [periplasm]

82. 4-Hydroxydiclofenac diffusion extracellular to periplasm
   4-Hydroxydiclofenac [extracellular space] ⇌ 4-Hydroxydiclofenac [periplasm]

83. 4-Hydroxybenzyl Ketoprofen Glucuronide diffusion extracellular to periplasm
   4-Hydroxybenzyl Ketoprofen Glucuronide [extracellular space] ⇌ 4-Hydroxybenzyl Ketoprofen Glucuronide [periplasm]

84. Glucuronate transport in via proton symport 4-Hydroxybenzyl Ketoprofen Glucuronide, periplasmatic
   4-Hydroxybenzyl Ketoprofen Glucuronide [periplasm] + H+ [periplasm] → 4-Hydroxybenzyl Ketoprofen Glucuronide [cytosol] + H+ [cytosol]

85. beta-glucuronidase reaction product export 4-Hydroxybenzyl Ketoprofen, periplasmatic
   4-Hydroxybenzyl Ketoprofen [cytosol] → 4-Hydroxybenzyl Ketoprofen [periplasm]

86. 4-Hydroxybenzyl Ketoprofen diffusion extracellular to periplasm
   4-Hydroxybenzyl Ketoprofen [extracellular space] ⇌ 4-Hydroxybenzyl Ketoprofen [periplasm]

87. 4-Hydroxy Levamisole Glucuronide diffusion extracellular to periplasm
   4-Hydroxy Levamisole Glucuronide [extracellular space] ⇌ 4-Hydroxy Levamisole Glucuronide [periplasm]

88. Glucuronate transport in via proton symport 4-Hydroxy Levamisole Glucuronide, periplasmatic
   4-Hydroxy Levamisole Glucuronide [periplasm] + H+ [periplasm] → 4-Hydroxy Levamisole Glucuronide [cytosol] + H+ [cytosol]

89. beta-glucuronidase reaction product export 4-Hydroxy Levamisole (M1), periplasmatic
   4-Hydroxy Levamisole (M1) [cytosol] → 4-Hydroxy Levamisole (M1) [periplasm]

90. 4-Hydroxy Levamisole (M1) diffusion extracellular to periplasm
   4-Hydroxy Levamisole (M1) [extracellular space] ⇌ 4-Hydroxy Levamisole (M1) [periplasm]

91. 4-Hydroxymethamphetamine Glucuronide diffusion extracellular to periplasm
   4-Hydroxymethamphetamine Glucuronide [extracellular space] ⇌ 4-Hydroxymethamphetamine Glucuronide [periplasm]

92. Glucuronate transport in via proton symport 4-Hydroxymethamphetamine Glucuronide, periplasmatic
   4-Hydroxymethamphetamine Glucuronide [periplasm] + H+ [periplasm] → 4-Hydroxymethamphetamine Glucuronide [cytosol] + H+ [cytosol]

93. beta-glucuronidase reaction product export 4-Hydroxymethamphetamine, periplasmatic
   4-Hydroxymethamphetamine [cytosol] → 4-Hydroxymethamphetamine [periplasm]

94. 4-Hydroxymethamphetamine diffusion extracellular to periplasm
   4-Hydroxymethamphetamine [extracellular space] ⇌ 4-Hydroxymethamphetamine [periplasm]

95. 4-Hydroxypropranolol Glucuronide diffusion extracellular to periplasm
   4-Hydroxypropranolol Glucuronide [extracellular space] ⇌ 4-Hydroxypropranolol Glucuronide [periplasm]

96. Glucuronate transport in via proton symport 4-Hydroxypropranolol Glucuronide, periplasmatic
   4-Hydroxypropranolol Glucuronide [periplasm] + H+ [periplasm] → 4-Hydroxypropranolol Glucuronide [cytosol] + H+ [cytosol]

97. beta-glucuronidase reaction product export 4-Hydroxypropanolol, periplasmatic
   4-Hydroxypropanolol [cytosol] → 4-Hydroxypropanolol [periplasm]

98. 4-Hydroxypropanolol diffusion extracellular to periplasm
   4-Hydroxypropanolol [extracellular space] ⇌ 4-Hydroxypropanolol [periplasm]

99. 4-Hydroxy Triazolam Glucuronide diffusion extracellular to periplasm
   4-Hydroxy Triazolam Glucuronide [extracellular space] ⇌ 4-Hydroxy Triazolam Glucuronide [periplasm]

100. Glucuronate transport in via proton symport 4-Hydroxy Triazolam Glucuronide, periplasmatic
   4-Hydroxy Triazolam Glucuronide [periplasm] + H+ [periplasm] → 4-Hydroxy Triazolam Glucuronide [cytosol] + H+ [cytosol]

101. beta-glucuronidase reaction product export 4-Hydroxytriazolam, periplasmatic
   4-Hydroxytriazolam [cytosol] → 4-Hydroxytriazolam [periplasm]

102. 4-Hydroxytriazolam diffusion extracellular to periplasm
   4-Hydroxytriazolam [extracellular space] ⇌ 4-Hydroxytriazolam [periplasm]

103. 4-Hydroxyvoriconazole Glucuronide diffusion extracellular to periplasm
   4-Hydroxyvoriconazole Glucuronide [extracellular space] ⇌ 4-Hydroxyvoriconazole Glucuronide [periplasm]

104. Glucuronate transport in via proton symport 4-Hydroxyvoriconazole Glucuronide, periplasmatic
   4-Hydroxyvoriconazole Glucuronide [periplasm] + H+ [periplasm] → 4-Hydroxyvoriconazole Glucuronide [cytosol] + H+ [cytosol]

105. beta-glucuronidase reaction product export 4-Hydroxyvoriconazole, periplasmatic
   4-Hydroxyvoriconazole [cytosol] → 4-Hydroxyvoriconazole [periplasm]

106. 4-Hydroxyvoriconazole diffusion extracellular to periplasm
   4-Hydroxyvoriconazole [extracellular space] ⇌ 4-Hydroxyvoriconazole [periplasm]

107. 5-aminosalicylic acid (Mesalamine) diffusion extracellular to periplasm
   5-Aminosalicylic Acid (Mesalamine) [extracellular space] ⇌ 5-Aminosalicylic Acid (Mesalamine) [periplasm]

108. 5-aminosalicylic acid permease, periplasmatic
   5-Aminosalicylic Acid (Mesalamine) [periplasm] ⇌ 5-Aminosalicylic Acid (Mesalamine) [cytosol]

109. 5-Fluorouracil diffusion extracellular to periplasm
   5-Fluorouracil [extracellular space] ⇌ 5-Fluorouracil [periplasm]

110. 5-Fluorouracil transport via Faciliated Diffusion, periplasmatic
   5-Fluorouracil [periplasm] ⇌ 5-Fluorouracil [cytosol]

111. 5-Methyltetrahydrofolate diffusion extracellular to periplasm
   5-Methyltetrahydrofolate [extracellular space] ⇌ 5-Methyltetrahydrofolate [periplasm]

112. 5-hydroxy-fluvastatin-glucuronide diffusion extracellular to periplasm
   5-hydroxy-fluvastatin-glucuronide [extracellular space] ⇌ 5-hydroxy-fluvastatin-glucuronide [periplasm]

113. Glucuronate transport in via proton symport 5-hydroxy-fluvastatin-glucuronide, periplasmatic
   5-hydroxy-fluvastatin-glucuronide [periplasm] + H+ [periplasm] → 5-hydroxy-fluvastatin-glucuronide [cytosol] + H+ [cytosol]

114. beta-glucuronidase reaction product export 5-hydroxy-fluvastatin, periplasmatic
   5-hydroxy-fluvastatin [cytosol] → 5-hydroxy-fluvastatin [periplasm]

115. 5-hydroxy-fluvastatin diffusion extracellular to periplasm
   5-hydroxy-fluvastatin [extracellular space] ⇌ 5-hydroxy-fluvastatin [periplasm]

116. 5-Hydroxy-Sulfapyridine-O-Glucuronide diffusion extracellular to periplasm
   5-Hydroxy-Sulfapyridine-O-Glucuronide [extracellular space] ⇌ 5-Hydroxy-Sulfapyridine-O-Glucuronide [periplasm]

117. Glucuronate transport in via proton symport 5-Hydroxy-Sulfapyridine-O-Glucuronide, periplasmatic
   5-Hydroxy-Sulfapyridine-O-Glucuronide [periplasm] + H+ [periplasm] → 5-Hydroxy-Sulfapyridine-O-Glucuronide [cytosol] + H+ [cytosol]

118. beta-glucuronidase reaction product export 5-Hydroxy-Sulfapyridine, periplasmatic
   5-Hydroxy-Sulfapyridine [cytosol] → 5-Hydroxy-Sulfapyridine [periplasm]

119. 5-Hydroxy-Sulfapyridine diffusion extracellular to periplasm
   5-Hydroxy-Sulfapyridine [extracellular space] ⇌ 5-Hydroxy-Sulfapyridine [periplasm]

120. 6-beta-OH-gliclazide-glucuronide diffusion extracellular to periplasm
   6-beta-OH-gliclazide-glucuronide [extracellular space] ⇌ 6-beta-OH-gliclazide-glucuronide [periplasm]

121. Glucuronate transport in via proton symport 6-beta-OH-gliclazide-glucuronide, periplasmatic
   6-beta-OH-gliclazide-glucuronide [periplasm] + H+ [periplasm] → 6-beta-OH-gliclazide-glucuronide [cytosol] + H+ [cytosol]

122. beta-glucuronidase reaction product export 6-beta-OH-gliclazide, periplasmatic
   6-beta-OH-gliclazide [cytosol] → 6-beta-OH-gliclazide [periplasm]

123. 6-beta-OH-gliclazide diffusion extracellular to periplasm
   6-beta-OH-gliclazide [extracellular space] ⇌ 6-beta-OH-gliclazide [periplasm]

124. 6-hydroxy-fluvastatin-glucuronide diffusion extracellular to periplasm
   6-hydroxy-fluvastatin-glucuronide [extracellular space] ⇌ 6-hydroxy-fluvastatin-glucuronide [periplasm]

125. Glucuronate transport in via proton symport 6-hydroxy-fluvastatin-glucuronide, periplasmatic
   6-hydroxy-fluvastatin-glucuronide [periplasm] + H+ [periplasm] → 6-hydroxy-fluvastatin-glucuronide [cytosol] + H+ [cytosol]

126. beta-glucuronidase reaction product export 6-hydroxy-fluvastatin, periplasmatic
   6-hydroxy-fluvastatin [cytosol] → 6-hydroxy-fluvastatin [periplasm]

127. 6-hydroxy-fluvastatin diffusion extracellular to periplasm
   6-hydroxy-fluvastatin [extracellular space] ⇌ 6-hydroxy-fluvastatin [periplasm]

128. 7-Aminoclonazepam diffusion extracellular to periplasm
   7-Aminoclonazepam [extracellular space] ⇌ 7-Aminoclonazepam [periplasm]

129. 7-beta-OH-gliclazide-glucuronide diffusion extracellular to periplasm
   7-beta-OH-gliclazide-glucuronide [extracellular space] ⇌ 7-beta-OH-gliclazide-glucuronide [periplasm]

130. Glucuronate transport in via proton symport (in),7-beta-OH-gliclazide-glucuronide, periplasmatic
   7-beta-OH-gliclazide-glucuronide [periplasm] + H+ [periplasm] → 7-beta-OH-gliclazide-glucuronide [cytosol] + H+ [cytosol]

131. beta-glucuronidase reaction product export,7-beta-OH-gliclazide, periplasmatic
   7-beta-OH-gliclazide [cytosol] → 7-beta-OH-gliclazide [periplasm]

132. 7-beta-OH-gliclazide diffusion extracellular to periplasm
   7-beta-OH-gliclazide [extracellular space] ⇌ 7-beta-OH-gliclazide [periplasm]

133. 7-Dehydrochenodeoxycholate diffusion extracellular to periplasm
   7-Dehydrochenodeoxycholate [extracellular space] ⇌ 7-Dehydrochenodeoxycholate [periplasm]

134. 3alpha,12alpha-Dihydroxy-7-oxo-5beta-cholanate diffusion extracellular to periplasm
   3alpha,12alpha-Dihydroxy-7-oxo-5beta-cholanate [extracellular space] ⇌ 3alpha,12alpha-Dihydroxy-7-oxo-5beta-cholanate [periplasm]

135. Bile acid transport, 7-Dehydrocholate, periplasmatic
   3alpha,12alpha-Dihydroxy-7-oxo-5beta-cholanate [periplasm] + H+ [periplasm] ⇌ 3alpha,12alpha-Dihydroxy-7-oxo-5beta-cholanate [cytosol] + H+ [cytosol]

136. 7-hydroxy-Efavirenz Glucuronide diffusion extracellular to periplasm
   7-hydroxy-Efavirenz Glucuronide [extracellular space] ⇌ 7-hydroxy-Efavirenz Glucuronide [periplasm]

137. Glucuronate transport in via proton symport 7-hydroxy-Efavirenz Glucuronide, periplasmatic
   7-hydroxy-Efavirenz Glucuronide [periplasm] + H+ [periplasm] → 7-hydroxy-Efavirenz Glucuronide [cytosol] + H+ [cytosol]

138. beta-glucuronidase reaction product export 7-hydroxy-Efavirenz, periplasmatic
   7-hydroxy-Efavirenz [cytosol] → 7-hydroxy-Efavirenz [periplasm]

139. 7-hydroxy-Efavirenz diffusion extracellular to periplasm
   7-hydroxy-Efavirenz [extracellular space] ⇌ 7-hydroxy-Efavirenz [periplasm]

140. 8,14-Dihydroxyefavirenz Glucuronide diffusion extracellular to periplasm
   8,14-Dihydroxyefavirenz Glucuronide [extracellular space] ⇌ 8,14-Dihydroxyefavirenz Glucuronide [periplasm]

141. Glucuronate transport in via proton symport 8 14-Dihydroxyefavirenz Glucuronide, periplasmatic
   8,14-Dihydroxyefavirenz Glucuronide [periplasm] + H+ [periplasm] → 8,14-Dihydroxyefavirenz Glucuronide [cytosol] + H+ [cytosol]

142. beta-glucuronidase reaction product export 8 14-Dihydroxyefavirenz, periplasmatic
   8,14-Dihydroxyefavirenz [cytosol] → 8,14-Dihydroxyefavirenz [periplasm]

143. 8,14-Dihydroxyefavirenz diffusion extracellular to periplasm
   8,14-Dihydroxyefavirenz [extracellular space] ⇌ 8,14-Dihydroxyefavirenz [periplasm]

144. 8-hydroxy-Efavirenz Glucuronide diffusion extracellular to periplasm
   8-hydroxy-Efavirenz Glucuronide [extracellular space] ⇌ 8-hydroxy-Efavirenz Glucuronide [periplasm]

145. Glucuronate transport in via proton symport 8-hydroxy-Efavirenz Glucuronide, periplasmatic
   8-hydroxy-Efavirenz Glucuronide [periplasm] + H+ [periplasm] → 8-hydroxy-Efavirenz Glucuronide [cytosol] + H+ [cytosol]

146. beta-glucuronidase reaction product export 8-hydroxy-Efavirenz, periplasmatic
   8-hydroxy-Efavirenz [cytosol] → 8-hydroxy-Efavirenz [periplasm]

147. 8-hydroxy-Efavirenz diffusion extracellular to periplasm
   8-hydroxy-Efavirenz [extracellular space] ⇌ 8-hydroxy-Efavirenz [periplasm]

148. N-Acetyl-5-Aminosalicylic Acid permease, periplasmatic
   N-Acetyl-5-Aminosalicylic Acid [cytosol] ⇌ N-Acetyl-5-Aminosalicylic Acid [periplasm]

149. N-Acetyl-5-Aminosalicylic Acid diffusion extracellular to periplasm
   N-Acetyl-5-Aminosalicylic Acid [extracellular space] ⇌ N-Acetyl-5-Aminosalicylic Acid [periplasm]

150. acetaldehyde diffusion extracellular to periplasm
   Acetaldehyde [extracellular space] ⇌ Acetaldehyde [periplasm]

151. Acetaldehyde Reversible Transport, periplasmatic
   Acetaldehyde [periplasm] ⇌ Acetaldehyde [cytosol]

152. N-acetyl-D-glucosamine diffusion extracellular to periplasm
   N-acetyl-D-glucosamine [extracellular space] ⇌ N-acetyl-D-glucosamine [periplasm]

153. N-Acetyl-D-glucosamine transport via PEP:Pyr PTS, periplasmatic
   N-acetyl-D-glucosamine [periplasm] + Phosphoenolpyruvate [cytosol] → N-acetyl-D-glucosamine 6-phosphate(2-) [cytosol] + Pyruvate [cytosol]

154. N-Acetylisoniazid permease, periplasmatic
   N-Acetylisoniazid [cytosol] ⇌ N-Acetylisoniazid [periplasm]

155. N-Acetylisoniazid diffusion extracellular to periplasm
   N-Acetylisoniazid [extracellular space] ⇌ N-Acetylisoniazid [periplasm]

156. Acetaminophen glucuronide diffusion extracellular to periplasm
   Acetaminophen glucuronide [extracellular space] ⇌ Acetaminophen glucuronide [periplasm]

157. Glucuronate transport in via proton symport Acetaminophen glucuronide, periplasmatic
   Acetaminophen glucuronide [periplasm] + H+ [periplasm] → Acetaminophen glucuronide [cytosol] + H+ [cytosol]

158. Acetaminophen Glucuronide diffusion extracellular to periplasm
   Acetaminophen Glucuronide [extracellular space] ⇌ Acetaminophen Glucuronide [periplasm]

159. Glucuronate transport in via proton symport Acetaminophen Glucuronide, periplasmatic
   Acetaminophen Glucuronide [periplasm] + H+ [periplasm] → Acetaminophen Glucuronide [cytosol] + H+ [cytosol]

160. beta-glucuronidase reaction product export Acetaminophen, periplasmatic
   acetaminophen/ paracetamol [cytosol] → acetaminophen/ paracetamol [periplasm]

161. acetaminophen/ paracetamol diffusion extracellular to periplasm
   acetaminophen/ paracetamol [extracellular space] ⇌ acetaminophen/ paracetamol [periplasm]

162. Acetyl 4-Aminobenzoylglycine Glucuronide diffusion extracellular to periplasm
   Acetyl 4-Aminobenzoylglycine Glucuronide [extracellular space] ⇌ Acetyl 4-Aminobenzoylglycine Glucuronide [periplasm]

163. Glucuronate transport in via proton symport Acetyl 4-Aminobenzoylglycine Glucuronide, periplasmatic
   Acetyl 4-Aminobenzoylglycine Glucuronide [periplasm] + H+ [periplasm] → Acetyl 4-Aminobenzoylglycine Glucuronide [cytosol] + H+ [cytosol]

164. beta-glucuronidase reaction product export Acetyl 4-Aminobenzoylglycine, periplasmatic
   Acetyl 4-Aminobenzoylglycine [cytosol] → Acetyl 4-Aminobenzoylglycine [periplasm]

165. Acetyl 4-Aminobenzoylglycine diffusion extracellular to periplasm
   Acetyl 4-Aminobenzoylglycine [extracellular space] ⇌ Acetyl 4-Aminobenzoylglycine [periplasm]

166. acetate diffusion extracellular to periplasm
   Acetate [extracellular space] ⇌ Acetate [periplasm]

167. acetate transporter, periplasmatic
   Acetate [periplasm] ⇌ Acetate [cytosol]

168. Adenosine diffusion extracellular to periplasm
   Adenosine [extracellular space] ⇌ Adenosine [periplasm]

169. Adenosine Transport Cnt3, periplasmatic
   Adenosine [periplasm] + H+ [periplasm] ⇌ Adenosine [cytosol] + H+ [cytosol]

170. Adenosylcobalamin diffusion extracellular to periplasm
   Adenosylcobalamin [extracellular space] ⇌ Adenosylcobalamin [periplasm]

171. Adenosylcobalamin transport via ABC system, periplasmatic
   Adenosylcobalamin [periplasm] + ATP [cytosol] + H2O [cytosol] → Adenosylcobalamin [cytosol] + ADP [cytosol] + H+ [cytosol] + phosphate [cytosol]

172. Release of B12 by SIMPle Diffusion, periplasmatic
   Adenosylcobalamin [cytosol] → Adenosylcobalamin [periplasm]

173. 2-Oxoglutarate diffusion extracellular to periplasm
   2-Oxoglutarate [extracellular space] ⇌ 2-Oxoglutarate [periplasm]

174. 2-oxoglutarate reversible transport via symport, periplasmatic
   2-Oxoglutarate [periplasm] + H+ [periplasm] ⇌ 2-Oxoglutarate [cytosol] + H+ [cytosol]

175. L-alanyl-L-aspartate diffusion extracellular to periplasm
   L-alanyl-L-aspartate [extracellular space] ⇌ L-alanyl-L-aspartate [periplasm]

176. L-alanyl-L-aspartate transport via ABC system, periplasmatic
   L-alanyl-L-aspartate [periplasm] + ATP [cytosol] + H2O [cytosol] → ADP [cytosol] + L-alanyl-L-aspartate [cytosol] + H+ [cytosol] + phosphate [cytosol]

177. L-alanyl-L-glutamine diffusion extracellular to periplasm
   L-alanyl-L-glutamine [extracellular space] ⇌ L-alanyl-L-glutamine [periplasm]

178. L-alanyl-L-glutamine transport via ABC system, periplasmatic
   L-alanyl-L-glutamine [periplasm] + ATP [cytosol] + H2O [cytosol] → ADP [cytosol] + L-alanyl-L-glutamine [cytosol] + H+ [cytosol] + phosphate [cytosol]

179. L-alanyl-L-glutamate diffusion extracellular to periplasm
   L-alanyl-L-glutamate [extracellular space] ⇌ L-alanyl-L-glutamate [periplasm]

180. L-alanyl-L-glutamate transport via ABC system, periplasmatic
   L-alanyl-L-glutamate [periplasm] + ATP [cytosol] + H2O [cytosol] → ADP [cytosol] + L-alanyl-L-glutamate [cytosol] + H+ [cytosol] + phosphate [cytosol]

181. L-alanylglycine diffusion extracellular to periplasm
   L-alanylglycine [extracellular space] ⇌ L-alanylglycine [periplasm]

182. L-alanylglycine transport via ABC system, periplasmatic
   L-alanylglycine [periplasm] + ATP [cytosol] + H2O [cytosol] → ADP [cytosol] + L-alanylglycine [cytosol] + H+ [cytosol] + phosphate [cytosol]

183. L-alanyl-L-histidine diffusion extracellular to periplasm
   L-alanyl-L-histidine [extracellular space] ⇌ L-alanyl-L-histidine [periplasm]

184. L-alanyl-L-histidine transport via ABC system, periplasmatic
   L-alanyl-L-histidine [periplasm] + ATP [cytosol] + H2O [cytosol] → ADP [cytosol] + L-alanyl-L-histidine [cytosol] + H+ [cytosol] + phosphate [cytosol]

185. L-alanyl-L-leucine diffusion extracellular to periplasm
   L-alanyl-L-leucine [extracellular space] ⇌ L-alanyl-L-leucine [periplasm]

186. L-alanyl-L-leucine transport via ABC system, periplasmatic
   L-alanyl-L-leucine [periplasm] + ATP [cytosol] + H2O [cytosol] → ADP [cytosol] + L-alanyl-L-leucine [cytosol] + H+ [cytosol] + phosphate [cytosol]

187. L-alanyl-L-threonine diffusion extracellular to periplasm
   L-alanyl-L-threonine [extracellular space] ⇌ L-alanyl-L-threonine [periplasm]

188. L-alanyl-L-threonine transport via ABC system, periplasmatic
   L-alanyl-L-threonine [periplasm] + ATP [cytosol] + H2O [cytosol] → ADP [cytosol] + L-alanyl-L-threonine [cytosol] + H+ [cytosol] + phosphate [cytosol]

189. D-alanine diffusion extracellular to periplasm
   D-alanine [extracellular space] ⇌ D-alanine [periplasm]

190. D-Alanine Transport via Proton Symport, periplasmatic
   D-alanine [periplasm] + H+ [periplasm] ⇌ D-alanine [cytosol] + H+ [cytosol]

191. L-alanine diffusion extracellular to periplasm
   L-alanine [extracellular space] ⇌ L-alanine [periplasm]

192. Transport of Alanine via Pat4, periplasmatic
   L-alanine [periplasm] ⇌ L-alanine [cytosol]

193. L-alanine transport in via proton symport, periplasmatic
   L-alanine [periplasm] + H+ [periplasm] → L-alanine [cytosol] + H+ [cytosol]

194. Allantoin diffusion extracellular to periplasm
   Allantoin [extracellular space] ⇌ Allantoin [periplasm]

195. Allatoin transport in via proton symport, periplasmatic
   Allantoin [periplasm] + H+ [periplasm] ⇌ Allantoin [cytosol] + H+ [cytosol]

196. 4-Hydroxyalprazolam Glucuronide diffusion extracellular to periplasm
   4-Hydroxyalprazolam Glucuronide [extracellular space] ⇌ 4-Hydroxyalprazolam Glucuronide [periplasm]

197. Glucuronate transport in via proton symport 4-Hydroxyalprazolam Glucuronide, periplasmatic
   4-Hydroxyalprazolam Glucuronide [periplasm] + H+ [periplasm] → 4-Hydroxyalprazolam Glucuronide [cytosol] + H+ [cytosol]

198. beta-glucuronidase reaction product export 4-Hydroxyalprazolam, periplasmatic
   4-Hydroxyalprazolam [cytosol] → 4-Hydroxyalprazolam [periplasm]

199. 4-Hydroxyalprazolam diffusion extracellular to periplasm
   4-Hydroxyalprazolam [extracellular space] ⇌ 4-Hydroxyalprazolam [periplasm]

200. Alpha-Hydroxyalprazolam Glucuronide diffusion extracellular to periplasm
   Alpha-Hydroxyalprazolam Glucuronide [extracellular space] ⇌ Alpha-Hydroxyalprazolam Glucuronide [periplasm]

201. Glucuronate transport in via proton symport Alpha-Hydroxyalprazolam Glucuronide, periplasmatic
   Alpha-Hydroxyalprazolam Glucuronide [periplasm] + H+ [periplasm] → Alpha-Hydroxyalprazolam Glucuronide [cytosol] + H+ [cytosol]

202. beta-glucuronidase reaction product export Alpha-Hydroxyalprazolam, periplasmatic
   Alpha-Hydroxyalprazolam [cytosol] → Alpha-Hydroxyalprazolam [periplasm]

203. Alpha-Hydroxyalprazolam diffusion extracellular to periplasm
   Alpha-Hydroxyalprazolam [extracellular space] ⇌ Alpha-Hydroxyalprazolam [periplasm]

204. Desmethylalfentanil Glucuronide (AM14 Glucuronide) diffusion extracellular to periplasm
   Desmethylalfentanil Glucuronide (AM14 Glucuronide) [extracellular space] ⇌ Desmethylalfentanil Glucuronide (AM14 Glucuronide) [periplasm]

205. Glucuronate transport in via proton symport Desmethylalfentanil Glucuronide (AM14 Glucuronide), periplasmatic
   Desmethylalfentanil Glucuronide (AM14 Glucuronide) [periplasm] + H+ [periplasm] → Desmethylalfentanil Glucuronide (AM14 Glucuronide) [cytosol] + H+ [cytosol]

206. beta-glucuronidase reaction product export Desmethylalfentanil (AM14), periplasmatic
   Desmethylalfentanil (AM14) [cytosol] → Desmethylalfentanil (AM14) [periplasm]

207. Desmethylalfentanil (AM14) diffusion extracellular to periplasm
   Desmethylalfentanil (AM14) [extracellular space] ⇌ Desmethylalfentanil (AM14) [periplasm]

208. beta-glucuronidase reaction product export AM1c (cyclosporine), periplasmatic
   AM1c (cyclosporine) [cytosol] → AM1c (cyclosporine) [periplasm]

209. AM1c (cyclosporine) diffusion extracellular to periplasm
   AM1c (cyclosporine) [extracellular space] ⇌ AM1c (cyclosporine) [periplasm]

210. AM1c-glucuronide (cyclosporine) diffusion extracellular to periplasm
   AM1c-glucuronide (cyclosporine) [extracellular space] ⇌ AM1c-glucuronide (cyclosporine) [periplasm]

211. Glucuronate transport in via proton symport AM1c-glucuronide (cyclosporine), periplasmatic
   AM1c-glucuronide (cyclosporine) [periplasm] + H+ [periplasm] → AM1c-glucuronide (cyclosporine) [cytosol] + H+ [cytosol]

Subsystem: Transport, periplasmatic